Cardiolipin Biosynthesis CL(13:0/14:0/i-16:0/17:0) (SMP0225773)

Organism: Homo sapiens
Category: Metabolite Pathway / Metabolic

Summary:
Cardiolipin (CL) is an important component of the inner mitochondrial membrane where it constitutes about 20% of the total lipid composition. It is essential for the optimal function of numerous enzymes that are involved in mitochondrial energy metabolism (Wikipedia). Cardiolipin biosynthesis occurs mainly in the mitochondria, but there also exists an alternative synthesis route for CDP-diacylglycerol that takes place in the endoplasmic reticulum. This second route may supplement this pathway. All membrane-localized enzymes are coloured dark green in the image. First, dihydroxyacetone phosphate (or glycerone phosphate) from glycolysis is used by the cytosolic enzyme glycerol-3-phosphate dehydrogenase [NAD(+)] to synthesize sn-glycerol 3-phosphate. Second, the mitochondrial outer membrane enzyme glycerol-3-phosphate acyltransferase esterifies an acyl-group to the sn-1 position of sn-glycerol 3-phosphate to form 1-acyl-sn-glycerol 3-phosphate (lysophosphatidic acid or LPA). Third, the enzyme 1-acyl-sn-glycerol-3-phosphate acyltransferase converts LPA into phosphatidic acid (PA or 1,2-diacyl-sn-glycerol 3-phosphate) by esterifying an acyl-group to the sn-2 position of the glycerol backbone. PA is then transferred to the inner mitochondrial membrane to continue cardiolipin synthesis. Fourth, magnesium-dependent phosphatidate cytidylyltransferase catalyzes the conversion of PA into CDP-diacylglycerol. Fifth, CDP-diacylglycerol--glycerol-3-phosphate 3-phosphatidyltransferase synthesizes phosphatidylglycerophosphate (PGP). Sixth, phosphatidylglycerophosphatase and protein-tyrosine phosphatase dephosphorylates PGP to form phosphatidylglycerol (PG). Last, cardiolipin synthase catalyzes the synthesis of cardiolipin by transferring a phosphatidyl group from a second CDP-diacylglycerol to PG. It requires a divalent metal cation cofactor.

Reactions among these elements:
1. Dihydroxyacetone phosphate + NADH => Glycerol 3-phosphate + NAD; catalyst: Glycerol-3-phosphate dehydrogenase [NAD(+)], cytoplasmic (GPD1)

Proteins:
Glycerol-3-phosphate dehydrogenase [NAD(+)], cytoplasmic (GPD1, P21695); 1-Acyl-sn-glycerol-3-phosphate acyltransferase epsilon (AGPAT5, Q9NUQ2); Phosphatidate cytidylyltransferase 2 (CDS2, O95674); CDP-diacylglycerol--glycerol-3-phosphate 3-phosphatidyltransferase, mitochondrial (PGS1, Q32NB8); Phosphatidylglycerophosphatase and protein-tyrosine phosphatase 1 (PTPMT1, Q8WUK0); Cardiolipin synthase (CRLS1, Q9UJA2); Glycerol-3-phosphate acyltransferase

Genes in the diagram:
GPAM

Metabolites:
Coenzyme A; Cytidine monophosphate; Cytidine triphosphate; Dihydroxyacetone phosphate; Glycerol 3-phosphate; Hydrogen Ion; NAD; NADH; PG(16:0/16:0); Phosphate; Pyrophosphate; Tetradecanoyl-CoA ; Tridecanoyl-CoA; Water

References:
PMID 16678169, PMID 21173190, PMID 22409430, PMID 18238778, PMID 24549054, PMID 7772607, PMID 14702039, PMID 17974005